A KEGG organism pathway
Organism: Bifidobacterium longum subsp. infantis ATCC 15697 (JGI) (Prokaryotes > Bacteria > Actinomycetota > Bifidobacterium)
Derived from the reference map by orthology, which does not show that the pathway is active here.

Genes:
  Blon_0583: glycosyl transferase, family 4 [K02851; EC 2.7.8.33, 2.7.8.35]

Name of this pathway: Exopolysaccharide biosynthesis - Bifidobacterium longum subsp. infantis ATCC 15697 (JGI)
KEGG pathway bln00543
Class: Metabolism > Glycan biosynthesis and metabolism

Extracellular polysaccharides or exopolysaccharides (EPS) are diverse macromolecules synthesized by microorganisms and secreted into the surrounding environment. Major parts of biofilms for bacterial communities are formed by exopolysaccharides, such as colonic acid, alginate, Psl polysaccharide, poly-N-acetyl-glucosamine and vibrio polysaccharide. Other examples of EPSs include amylovoran and stewartan in plant-pathogenic bacteria, as well as industrially used xanthan.
